Generic genome-scale metabolic model of Homo sapiens (jyryu3161/troppo): Leukotriene metabolism
Organism: Homo sapiens
138 reactions and 201 genes.

1. Gamma-Glutamyltransferase, EC 2.3.2.2
   H+ + leukotriene C4 => 5-L-gamma-glutamyl + LTD4  (extracellular)
   Genes: GGT5 or GGT1 or GGTLC2 or GGT7 or GGT2P or GGTLC1 or GGT6
   Evidence: PMID 6122208
   MetaNetX MNXR113275

2. HMR_1088, EC 2.3.1.-
   CoA + H+ + N-acetyl-LTE4 <=> acetyl-CoA + leukotriene E4  (cytosol)
   Genes: ZDHHC6 or HHAT or LPCAT2 or NAT14 or SH3GLB1 or ZDHHC8 or PNPLA3 or NAA10 or PORCN or ZDHHC15 or PLA2G15 or ZDHHC2 or YKT6 or NAT9 or NAA40 or LPCAT3 or NAA50 or NAA60 or LPGAT1 or MBOAT7 or PLAAT2 or NAT10 or ZDHHC4 or ESCO1 or MBOAT2 or NAT8 or LIPT1 or LPCAT1 or ZDHHC7 or ZDHHC5 or ZDHHC1 or ZDHHC12 or ZDHHC3 or ZDHHC19 or NAT16 or ZDHHC16 or ESCO2 or MBOAT1 or LCLAT1 or NAA20 or ZDHHC24 or ZDHHC14 or ZDHHC21 or LPCAT4 or ZDHHC13 or ZDHHC22 or MBOAT4 or ZDHHC20 or DGAT2L6 or ZDHHC23 or SATL1 or ZDHHC17 or ZDHHC9 or ZDHHC11 or GLYATL3 or ZDHHC18 or ZDHHC11B or NAA80
   Evidence: PMID 9870464, 9755286, 10833489, 9526099
   MetaNetX MNXR103657

3. HMR_1091, EC 2.3.1.-
   CoA + H+ + N-acetyl-LTE4 <=> acetyl-CoA + leukotriene E4  (nucleus)
   Genes: ZDHHC6 or HHAT or LPCAT2 or NAT14 or SH3GLB1 or ZDHHC8 or PNPLA3 or NAA10 or PORCN or ZDHHC15 or PLA2G15 or ZDHHC2 or YKT6 or NAT9 or NAA40 or LPCAT3 or NAA50 or NAA60 or LPGAT1 or MBOAT7 or PLAAT2 or NAT10 or ZDHHC4 or ESCO1 or MBOAT2 or NAT8 or LIPT1 or LPCAT1 or ZDHHC7 or ZDHHC5 or ZDHHC1 or ZDHHC12 or ZDHHC3 or ZDHHC19 or NAT16 or ZDHHC16 or ESCO2 or MBOAT1 or LCLAT1 or NAA20 or ZDHHC24 or ZDHHC14 or ZDHHC21 or LPCAT4 or ZDHHC13 or ZDHHC22 or MBOAT4 or ZDHHC20 or DGAT2L6 or ZDHHC23 or SATL1 or ZDHHC17 or ZDHHC9 or ZDHHC11 or GLYATL3 or ZDHHC18 or ZDHHC11B or NAA80
   Evidence: PMID 9870464, 9755286, 10833489, 9526099
   MetaNetX MNXR103657

4. HMR_1093, EC 1.13.11.31, 1.13.11.34
   5,6-epoxytetraene + H2O + NADP+ <=> H+ + leukotriene A4 + NADPH + O2  (cytosol)
   Genes: ALOX5 or ALOX12
   Evidence: PMID 10224163, 9870464, 11323741
   MetaNetX MNXR103781

5. HMR_1080, EC 3.3.2.6, 3.4.11.6
   H2O + leukotriene A4 => leukotriene B4  (cytosol)
   Genes: LTA4H or RNPEP
   Evidence: PMID 6490615, 2995393
   KEGG R03057; MetaNetX MNXR107919

6. HMR_1100, EC 1.1.1.184
   leukotriene B4 + NAD+ => 12-keto-LTB4 + H+ + NADH  (cytosol)
   Genes: DHRS4 or CBR1 or CBR3
   Evidence: PMID 9862787, 11368003, 9799565
   KEGG R03863; MetaNetX MNXR103764, MNXR108484

7. HMR_1119, EC 2.5.1.18
   12-keto-LTB4 + GSH <=> 12-oxo-c-LTB3  (cytosol)
   Genes: MGST1 or GSTO2 or GSTP1 or MGST2 or GSTT2 or GSTZ1 or GSTT2B or GSTM1 or GSTM5 or GSTM3 or MGST3 or PTGES or GSTO1 or HPGDS or GSTM4 or GSTA4 or GSTA3 or GSTA5 or GSTK1 or GSTM2 or GSTA1 or GSTA2
   Evidence: PMID 8244977
   MetaNetX MNXR103551

8. HMR_1123, EC 1.1.1.184
   10,11-dihydro-12R-hydroxy-LTC4 + NADP+ <=> 12-oxo-c-LTB3 + H+ + NADPH  (cytosol)
   Genes: DHRS4 or CBR1 or CBR3
   Evidence: PMID 8244977
   MetaNetX MNXR103552

9. HMR_1228, EC 1.3.1.-
   12-keto-LTB4 + H+ + NADH => 10,11-dihydro-12-oxo-LTB4 + NAD+  (cytosol)
   Genes: PTGR1 or HSD17B12 or TECRL
   Evidence: PMID 9862787, 8244977
   MetaNetX MNXR103897

10. HMR_1231, EC 1.1.1.184
   10,11-dihydro-12-oxo-LTB4 + H+ + NADPH => 10,11-dihydro-LTB4 + NADP+  (cytosol)
   Genes: DHRS4 or CBR1 or CBR3
   Evidence: PMID 9862787, 8244977
   MetaNetX MNXR103900

11. HMR_1263, EC 6.2.1.3
   10,11-dihydro-LTB4-CoA + AMP + PPi <=> 10,11-dihydro-LTB4 + ATP + CoA  (cytosol)
   Genes: ACSL4 or ACSBG1 or ACSL3 or ACSBG2 or SLC27A2 or ACSL1 or ACSL6 or ACSL5 or MEIKIN
   Evidence: PMID 9784915
   MetaNetX MNXR103910

12. HMR_1285
   10,11-dihydro-12-epi-LTB4 <=> 10,11-dihydro-LTB4  (cytosol)
   Evidence: PMID 9862787, 8244977
   MetaNetX MNXR103899

13. Carbonyl Reductase (NADPH), EC 1.1.1.184
   10,11-dihydro-12-epi-LTB4 + NADP+ <=> 10,11-dihydro-12-oxo-LTB4 + H+ + NADPH  (cytosol)
   Genes: DHRS4 or CBR1 or CBR3

14. Leukotriene-C4 Synthase, EC 4.4.1.20
   GSH + leukotriene A4 => leukotriene C4  (cytosol)
   Genes: LTC4S
   Evidence: PMID 8052639, 7937884
   KEGG R03059; MetaNetX MNXR101248

15. HMR_4796, EC 2.3.2.2
   H2O + leukotriene C4 => glutamate + LTD4  (cytosol)
   Genes: GGT5 or GGT1 or GGTLC2 or GGT7 or GGT2P or GGT6 or GGTLC3
   Evidence: PMID 1968061
   KEGG R09875; MetaNetX MNXR100134, MNXR108487

16. HMR_1098, EC 1.1.1.-
   13,14-dihydro-15-oxo-lipoxin A4 + NADP+ <=> 15-oxo-lipoxin A4 + H+ + NADPH  (cytosol)
   Genes: HSD17B14 or HSD3B7 or DHRS2 or HTATIP2 or RDH10 or MDH1B or RDH12 or CBR4 or CTBP1 or RDH13 or BDH2 or HSD11B1L or SDR9C7 or SDR16C5 or HSD11B2 or SDR42E2 or SDR42E1 or WWOX or AKR1C1 or ADH5 or AKR1B10 or HSD17B11 or AKR1C4 or HSD17B8 or AKR1B15 or RDH14
   Evidence: PMID 10837478
   MetaNetX MNXR103587

17. HMR_1101, EC 1.1.1.184
   leukotriene B4 + NAD+ => 12-keto-LTB4 + H+ + NADH  (mitochondria)
   Genes: DHRS4 or CBR1 or CBR3
   Evidence: PMID 9862787, 11368003, 9799565
   KEGG R03863; MetaNetX MNXR103764, MNXR108484

18. HMR_1120, EC 2.5.1.18
   12-keto-LTB4 + GSH <=> 12-oxo-c-LTB3  (mitochondria)
   Genes: MGST1 or GSTO2 or GSTP1 or MGST2 or GSTT2 or GSTZ1 or GSTT2B or GSTM1 or GSTM5 or GSTM3 or MGST3 or PTGES or GSTO1 or HPGDS or GSTM4 or GSTA4 or GSTA3 or GSTA5 or GSTK1 or GSTM2 or GSTA1 or GSTA2
   Evidence: PMID 8244977
   MetaNetX MNXR103551

19. HMR_1124, EC 1.1.1.184
   10,11-dihydro-12R-hydroxy-LTC4 + NADP+ <=> 12-oxo-c-LTB3 + H+ + NADPH  (mitochondria)
   Genes: DHRS4 or CBR1 or CBR3
   Evidence: PMID 8244977
   MetaNetX MNXR103552

20. HMR_1229, EC 1.3.1.-
   12-keto-LTB4 + H+ + NADH => 10,11-dihydro-12-oxo-LTB4 + NAD+  (mitochondria)
   Genes: PTGR1 or HSD17B12 or TECRL
   Evidence: PMID 9862787, 8244977
   MetaNetX MNXR103898

21. HMR_1232, EC 1.1.1.184
   10,11-dihydro-12-oxo-LTB4 + H+ + NADPH => 10,11-dihydro-LTB4 + NADP+  (mitochondria)
   Genes: DHRS4 or CBR1 or CBR3
   Evidence: PMID 9862787, 8244977
   MetaNetX MNXR103901

22. HMR_1264, EC 6.2.1.3
   10,11-dihydro-LTB4-CoA + AMP + PPi <=> 10,11-dihydro-LTB4 + ATP + CoA  (mitochondria)
   Genes: ACSL4 or ACSBG1 or ACSL3 or ACSBG2 or SLC27A2 or ACSL1 or ACSL6 or ACSL5 or MEIKIN
   Evidence: PMID 9784915
   MetaNetX MNXR103911

23. HMR_1281, EC 1.1.1.184
   10,11-dihydro-12-epi-LTB4 + NADP+ <=> 10,11-dihydro-12-oxo-LTB4 + H+ + NADPH  (mitochondria)
   Genes: DHRS4 or CBR1 or CBR3

24. Carbonyl Reductase (NADPH), EC 1.1.1.184
   leukotriene B4 + NADP+ => 12-keto-LTB4 + H+ + NADPH  (mitochondria)
   Genes: DHRS4 or CBR1 or CBR3
   Evidence: PMID 7929234, 1326548
   KEGG R03864; MetaNetX MNXR103916, MNXR108485

25. HMR_1103, EC 1.1.1.184
   leukotriene B4 + NAD+ => 12-keto-LTB4 + H+ + NADH  (endoplasmic reticulum)
   Genes: DHRS4 or CBR1 or CBR3
   Evidence: PMID 9862787, 11368003, 9799565
   KEGG R03863; MetaNetX MNXR103764, MNXR108484

26. HMR_1121, EC 2.5.1.18
   12-keto-LTB4 + GSH <=> 12-oxo-c-LTB3  (endoplasmic reticulum)
   Genes: MGST1 or GSTO2 or GSTP1 or MGST2 or GSTT2 or GSTZ1 or GSTT2B or GSTM1 or GSTM5 or GSTM3 or MGST3 or PTGES or GSTO1 or HPGDS or GSTM4 or GSTA4 or GSTA3 or GSTA5 or GSTK1 or GSTM2 or GSTA1 or GSTA2
   Evidence: PMID 8244977
   MetaNetX MNXR103551

27. HMR_1105, EC 1.1.1.184
   leukotriene B4 + NADP+ => 12-keto-LTB4 + H+ + NADPH  (peroxisome)
   Genes: DHRS4 or CBR1 or CBR3
   Evidence: PMID 7929234, 1326548
   KEGG R03864; MetaNetX MNXR103916, MNXR108485

28. HMR_1122, EC 2.5.1.18
   12-keto-LTB4 + GSH <=> 12-oxo-c-LTB3  (peroxisome)
   Genes: MGST1 or GSTO2 or GSTP1 or MGST2 or GSTT2 or GSTZ1 or GSTT2B or GSTM1 or GSTM5 or GSTM3 or MGST3 or PTGES or GSTO1 or HPGDS or GSTM4 or GSTA4 or GSTA3 or GSTA5 or GSTK1 or GSTM2 or GSTA1 or GSTA2
   Evidence: PMID 8244977
   MetaNetX MNXR103551

29. HMR_1125, EC 1.1.1.184
   10,11-dihydro-12R-hydroxy-LTC4 + NADP+ <=> 12-oxo-c-LTB3 + H+ + NADPH  (peroxisome)
   Genes: DHRS4 or CBR1 or CBR3
   Evidence: PMID 8244977
   MetaNetX MNXR103552

30. HMR_1230, EC 1.3.1.-
   12-keto-LTB4 + H+ + NADH => 10,11-dihydro-12-oxo-LTB4 + NAD+  (peroxisome)
   Genes: PTGR1 or HSD17B12 or TECRL
   Evidence: PMID 9862787, 8244977
   MetaNetX MNXR103898

31. HMR_1233, EC 1.1.1.184
   10,11-dihydro-12-oxo-LTB4 + H+ + NADPH => 10,11-dihydro-LTB4 + NADP+  (peroxisome)
   Genes: DHRS4 or CBR1 or CBR3
   Evidence: PMID 9862787, 8244977
   MetaNetX MNXR103901

32. HMR_1266, EC 6.2.1.3
   10,11-dihydro-LTB4-CoA + AMP + PPi <=> 10,11-dihydro-LTB4 + ATP + CoA  (peroxisome)
   Genes: ACSL4 or ACSBG1 or ACSL3 or ACSBG2 or SLC27A2 or ACSL1 or ACSL6 or ACSL5 or MEIKIN
   Evidence: PMID 9784915
   MetaNetX MNXR103911

33. HMR_1282, EC 1.1.1.184
   10,11-dihydro-12-epi-LTB4 + NADP+ <=> 10,11-dihydro-12-oxo-LTB4 + H+ + NADPH  (peroxisome)
   Genes: DHRS4 or CBR1 or CBR3

34. HMR_1106, EC 1.1.1.184
   leukotriene B4 + NAD+ => 12-keto-LTB4 + H+ + NADH  (peroxisome)
   Genes: DHRS4 or CBR1 or CBR3
   Evidence: PMID 9862787, 11368003, 9799565
   KEGG R03863; MetaNetX MNXR103764, MNXR108484

35. HMR_1116, EC 1.1.1.184
   12-oxo-10,11-dihydro-20-COOH-LTB4 + NADP+ <=> 12-oxo-20-carboxy-LTB4 + H+ + NADPH  (cytosol)
   Genes: DHRS4 or CBR1 or CBR3
   Evidence: PMID 8244977, 9862787
   MetaNetX MNXR103986

36. HMR_1117, EC 1.1.1.184
   12-oxo-10,11-dihydro-20-COOH-LTB4 + NADP+ <=> 12-oxo-20-carboxy-LTB4 + H+ + NADPH  (endoplasmic reticulum)
   Genes: DHRS4 or CBR1 or CBR3
   Evidence: PMID 8244977, 9862787
   MetaNetX MNXR103986

37. Alcohol Dehydrogenase, EC 1.1.1.1
   20-OH-LTB4 + NAD+ <=> 20-oxo-LTB4 + H+ + NADH  (cytosol)
   Genes: ADHFE1 or ADH6 or ADH1A or ADH7 or ADH1B or ADH5 or ADH4 or ADH1C
   Evidence: PMID 9862787, 11368003, 9799565
   MetaNetX MNXR103765

38. HMR_1132, EC 1.2.1.3
   20-COOH-LTB4 + 2 H+ + NADH <=> 20-oxo-LTB4 + H2O + NAD+  (cytosol)
   Genes: ALDH3A2 or ALDH2 or ALDH1B1 or ALDH9A1 or ALDH7A1
   Evidence: PMID 9799565, 9862787, 11368003
   MetaNetX MNXR103766

39. HMR_1130, EC 1.1.1.1
   20-OH-LTB4 + NAD+ <=> 20-oxo-LTB4 + H+ + NADH  (mitochondria)
   Genes: ADHFE1 or ADH6 or ADH1A or ADH7 or ADH1B or ADH5 or ADH4 or ADH1C
   Evidence: PMID 9862787, 11368003, 9799565
   MetaNetX MNXR103765

40. HMR_1133, EC 1.2.1.3
   20-COOH-LTB4 + 2 H+ + NADH <=> 20-oxo-LTB4 + H2O + NAD+  (mitochondria)
   Genes: ALDH3A2 or ALDH2 or ALDH1B1 or ALDH9A1 or ALDH7A1
   Evidence: PMID 9799565, 9862787, 11368003
   MetaNetX MNXR103766

41. HMR_1131, EC 1.1.1.1
   20-OH-LTB4 + NAD+ <=> 20-oxo-LTB4 + H+ + NADH  (endoplasmic reticulum)
   Genes: ADHFE1 or ADH6 or ADH1A or ADH7 or ADH1B or ADH5 or ADH4 or ADH1C
   Evidence: PMID 9862787, 11368003, 9799565
   MetaNetX MNXR103765

42. HMR_1134, EC 1.2.1.3
   20-COOH-LTB4 + 2 H+ + NADH <=> 20-oxo-LTB4 + H2O + NAD+  (endoplasmic reticulum)
   Genes: ALDH3A2 or ALDH2 or ALDH1B1 or ALDH9A1 or ALDH7A1
   Evidence: PMID 9799565, 9862787, 11368003
   MetaNetX MNXR103766

43. HMR_1146, EC 1.1.1.184
   5-oxo-6-trans-LTB4 + H+ + NADPH <=> 6-trans-LTB4 + NADP+  (cytosol)
   Genes: DHRS4 or CBR1 or CBR3
   Evidence: PMID 9694844
   MetaNetX MNXR103868

44. HMR_1147, EC 1.1.1.184
   5-oxo-6-trans-LTB4 + H+ + NADPH <=> 6-trans-LTB4 + NADP+  (mitochondria)
   Genes: DHRS4 or CBR1 or CBR3
   Evidence: PMID 9694844
   MetaNetX MNXR103869

45. HMR_1148, EC 1.1.1.184
   5-oxo-6-trans-LTB4 + H+ + NADPH <=> 6-trans-LTB4 + NADP+  (peroxisome)
   Genes: DHRS4 or CBR1 or CBR3
   Evidence: PMID 9694844
   MetaNetX MNXR103869

46. HMR_1149
   5-oxo-6-trans-LTB4 + H+ + NADPH <=> 6,7-dihydro-5-oxo-LTB4 + NADP+  (cytosol)
   Genes: CYP3A43 or CYP2D6 or CYP3A5 or CYP2C18 or CYP2E1 or CYP2J2 or CYP19A1 or CYP1B1 or CYP2C9 or CYP2C8 or CYP1A1 or CYP1A2 or CYP4B1 or CYP2U1 or CYP3A4 or CYP3A7 or CYP2S1 or CYP4F11 or CYP4Z1 or CYP4F12 or CYP4X1 or CYP4F8 or CYP2B6 or CYP2F1 or CYP2A13 or CYP2A7 or CYP2A6 or CYP3A7-CYP3A51P
   MetaNetX MNXR103870

47. HMR_1153, EC 1.14.14.1
   6,7-dihydro-5-oxo-LTB4 + H+ + NADPH <=> 6,7-dihydro-LTB4 + NADP+  (cytosol)
   Genes: CYP3A43 or CYP2D6 or CYP3A5 or CYP2C18 or CYP2E1 or CYP2J2 or CYP19A1 or CYP1B1 or CYP2C9 or CYP2C8 or CYP1A1 or CYP1A2 or CYP4B1 or CYP2U1 or CYP3A4 or CYP3A7 or CYP2C19 or CYP2S1 or CYP4F11 or CYP4Z1 or CYP4F12 or CYP4X1 or CYP4F8 or CYP2B6 or CYP2F1 or CYP2A13 or CYP2A7 or CYP2A6 or CYP3A7-CYP3A51P
   Evidence: PMID 9694844
   MetaNetX MNXR103871

48. HMR_1157, EC 6.2.1.3
   5-oxo-12(R)-hydroxy-eicosa-(8E,10E,14Z)-trienoyl-CoA + AMP + PPi <=> 6,7-dihydro-5-oxo-LTB4 + ATP + CoA  (cytosol)
   Genes: ACSL4 or ACSBG1 or ACSL3 or ACSBG2 or SLC27A2 or ACSL1 or ACSL6 or ACSL5 or MEIKIN
   Evidence: PMID 9784915
   MetaNetX MNXR103873

49. HMR_1150
   5-oxo-6-trans-LTB4 + H+ + NADPH <=> 6,7-dihydro-5-oxo-LTB4 + NADP+  (mitochondria)
   Genes: CYP3A43 or CYP2D6 or CYP3A5 or CYP2C18 or CYP2E1 or CYP2J2 or CYP19A1 or CYP1B1 or CYP2C9 or CYP2C8 or CYP1A1 or CYP1A2 or CYP4B1 or CYP2U1 or CYP3A4 or CYP3A7 or CYP2S1 or CYP4F11 or CYP4Z1 or CYP4F12 or CYP4X1 or CYP4F8 or CYP2B6 or CYP2F1 or CYP2A13 or CYP2A7 or CYP2A6 or CYP3A7-CYP3A51P
   MetaNetX MNXR103870

50. HMR_1154, EC 1.14.14.1
   6,7-dihydro-5-oxo-LTB4 + H+ + NADPH <=> 6,7-dihydro-LTB4 + NADP+  (mitochondria)
   Genes: CYP3A43 or CYP2D6 or CYP3A5 or CYP2C18 or CYP2E1 or CYP2J2 or CYP19A1 or CYP1B1 or CYP2C9 or CYP2C8 or CYP1A1 or CYP1A2 or CYP4B1 or CYP2U1 or CYP3A4 or CYP3A7 or CYP2C19 or CYP2S1 or CYP4F11 or CYP4Z1 or CYP4F12 or CYP4X1 or CYP4F8 or CYP2B6 or CYP2F1 or CYP2A13 or CYP2A7 or CYP2A6 or CYP3A7-CYP3A51P
   Evidence: PMID 9694844

51. HMR_1158, EC 6.2.1.3
   5-oxo-12(R)-hydroxy-eicosa-(8E,10E,14Z)-trienoyl-CoA + AMP + PPi <=> 6,7-dihydro-5-oxo-LTB4 + ATP + CoA  (mitochondria)
   Genes: ACSL4 or ACSBG1 or ACSL3 or ACSBG2 or SLC27A2 or ACSL1 or ACSL6 or ACSL5 or MEIKIN
   Evidence: PMID 9784915
   MetaNetX MNXR103874

52. HMR_1151
   5-oxo-6-trans-LTB4 + H+ + NADPH <=> 6,7-dihydro-5-oxo-LTB4 + NADP+  (endoplasmic reticulum)
   Genes: CYP3A43 or CYP2D6 or CYP3A5 or CYP2C18 or CYP2E1 or CYP2J2 or CYP19A1 or CYP1B1 or CYP2C9 or CYP2C8 or CYP1A1 or CYP1A2 or CYP4B1 or CYP2U1 or CYP3A4 or CYP3A7 or CYP2S1 or CYP4F11 or CYP4Z1 or CYP4F12 or CYP4X1 or CYP4F8 or CYP2B6 or CYP2F1 or CYP2A13 or CYP2A7 or CYP2A6 or CYP3A7-CYP3A51P
   MetaNetX MNXR103870

53. HMR_1155, EC 1.14.14.1
   6,7-dihydro-5-oxo-LTB4 + H+ + NADPH <=> 6,7-dihydro-LTB4 + NADP+  (endoplasmic reticulum)
   Genes: CYP3A43 or CYP2D6 or CYP3A5 or CYP2C18 or CYP2E1 or CYP2J2 or CYP19A1 or CYP1B1 or CYP2C9 or CYP2C8 or CYP1A1 or CYP1A2 or CYP4B1 or CYP2U1 or CYP3A4 or CYP3A7 or CYP2C19 or CYP2S1 or CYP4F11 or CYP4Z1 or CYP4F12 or CYP4X1 or CYP4F8 or CYP2B6 or CYP2F1 or CYP2A13 or CYP2A7 or CYP2A6 or CYP3A7-CYP3A51P
   Evidence: PMID 9694844
   MetaNetX MNXR103871

54. HMR_1159, EC 6.2.1.3
   5-oxo-12(R)-hydroxy-eicosa-(8E,10E,14Z)-trienoyl-CoA + AMP + PPi <=> 6,7-dihydro-5-oxo-LTB4 + ATP + CoA  (endoplasmic reticulum)
   Genes: ACSL4 or ACSBG1 or ACSL3 or ACSBG2 or SLC27A2 or ACSL1 or ACSL6 or ACSL5 or MEIKIN
   Evidence: PMID 9784915
   MetaNetX MNXR103874

55. HMR_1152
   5-oxo-6-trans-LTB4 + H+ + NADPH <=> 6,7-dihydro-5-oxo-LTB4 + NADP+  (peroxisome)
   Genes: CYP3A43 or CYP2D6 or CYP3A5 or CYP2C18 or CYP2E1 or CYP2J2 or CYP19A1 or CYP1B1 or CYP2C9 or CYP2C8 or CYP1A1 or CYP1A2 or CYP4B1 or CYP2U1 or CYP3A4 or CYP3A7 or CYP2S1 or CYP4F11 or CYP4Z1 or CYP4F12 or CYP4X1 or CYP4F8 or CYP2B6 or CYP2F1 or CYP2A13 or CYP2A7 or CYP2A6 or CYP3A7-CYP3A51P
   MetaNetX MNXR103870

56. HMR_1156, EC 1.14.14.1
   6,7-dihydro-5-oxo-LTB4 + H+ + NADPH <=> 6,7-dihydro-LTB4 + NADP+  (peroxisome)
   Genes: CYP3A43 or CYP2D6 or CYP3A5 or CYP2C18 or CYP2E1 or CYP2J2 or CYP19A1 or CYP1B1 or CYP2C9 or CYP2C8 or CYP1A1 or CYP1A2 or CYP4B1 or CYP2U1 or CYP3A4 or CYP3A7 or CYP2C19 or CYP2S1 or CYP4F11 or CYP4Z1 or CYP4F12 or CYP4X1 or CYP4F8 or CYP2B6 or CYP2F1 or CYP2A13 or CYP2A7 or CYP2A6 or CYP3A7-CYP3A51P
   Evidence: PMID 9694844

57. HMR_1160, EC 6.2.1.3
   5-oxo-12(R)-hydroxy-eicosa-(8E,10E,14Z)-trienoyl-CoA + AMP + PPi <=> 6,7-dihydro-5-oxo-LTB4 + ATP + CoA  (peroxisome)
   Genes: ACSL4 or ACSBG1 or ACSL3 or ACSBG2 or SLC27A2 or ACSL1 or ACSL6 or ACSL5 or MEIKIN
   Evidence: PMID 9784915
   MetaNetX MNXR103874

58. HMR_1161, EC 1.3.3.6
   5-oxo-12(R)-hydroxy-eicosa-(8E,10E,14Z)-trienoyl-CoA + O2 => 5-oxo-12(R)-hydroxy-eicosa-(2E,8E,10E,14Z)-tetraenoyl-CoA + H2O2  (mitochondria)
   Genes: ACOX3 or ACOX1
   Evidence: PMID 7649996
   MetaNetX MNXR103872

59. HMR_1163, EC 4.2.1.17
   5-oxo-12(R)-hydroxy-eicosa-(2E,8E,10E,14Z)-tetraenoyl-CoA + H2O => 3(S),12(R)-dihydroxy-5-oxo-eicosa-(8E,10E,14Z)-trienoyl-CoA  (mitochondria)
   Genes: HADHA and EHHADH and ECHS1
   Evidence: PMID 7649996
   MetaNetX MNXR103876

60. HMR_1165, EC 1.1.1.35, 1.1.1.211
   3(S),12(R)-dihydroxy-5-oxo-eicosa-(8E,10E,14Z)-trienoyl-CoA + NAD+ => 3,5-dioxo-12(R)-hydroxy-eicosa-(8E,10E,14Z)-trienoyl-CoA + H+ + NADH  (mitochondria)
   Genes: HSD17B10 and HADHA and HADH
   Evidence: PMID 7649996
   MetaNetX MNXR103877

61. HMR_1167, EC 2.3.1.16, 1.1.1.211
   3,5-dioxo-12(R)-hydroxy-eicosa-(8E,10E,14Z)-trienoyl-CoA + CoA => 3-oxo-10(R)-hydroxy-octadeca-(6E,8E,12Z)-trienoyl-CoA + acetyl-CoA  (mitochondria)
   Genes: HADHA and HADHB and ACAA2
   Evidence: PMID 7649996
   MetaNetX MNXR103875

62. HMR_1170, EC 3.1.2.2
   3-oxo-10(R)-hydroxy-octadeca-(6E,8E,12Z)-trienoyl-CoA + H2O => 3-oxo-10(R)-hydroxy-octadeca-(6E,8E,12Z)-trienoate + CoA + H+  (mitochondria)
   Genes: ACOT7 or ACOT2 or BAAT or ACOT4 or ACOT1 or ACOT6
   Evidence: PMID 11673457
   MetaNetX MNXR103878

63. HMR_1162, EC 1.3.3.6
   5-oxo-12(R)-hydroxy-eicosa-(8E,10E,14Z)-trienoyl-CoA + O2 => 5-oxo-12(R)-hydroxy-eicosa-(2E,8E,10E,14Z)-tetraenoyl-CoA + H2O2  (peroxisome)
   Genes: ACOX3 or ACOX1
   Evidence: PMID 7649996
   MetaNetX MNXR103872

64. HMR_1164, EC 4.2.1.17
   5-oxo-12(R)-hydroxy-eicosa-(2E,8E,10E,14Z)-tetraenoyl-CoA + H2O => 3(S),12(R)-dihydroxy-5-oxo-eicosa-(8E,10E,14Z)-trienoyl-CoA  (peroxisome)
   Genes: HADHA and EHHADH and ECI1 and ECI2
   Evidence: PMID 7649996
   MetaNetX MNXR103876

65. HMR_1166, EC 1.1.1.35, 1.1.1.211
   3(S),12(R)-dihydroxy-5-oxo-eicosa-(8E,10E,14Z)-trienoyl-CoA + NAD+ => 3,5-dioxo-12(R)-hydroxy-eicosa-(8E,10E,14Z)-trienoyl-CoA + H+ + NADH  (peroxisome)
   Genes: ACAA1 and EHHADH and HSD17B4
   Evidence: PMID 7649996
   MetaNetX MNXR103877

66. HMR_1168, EC 2.3.1.16
   3,5-dioxo-12(R)-hydroxy-eicosa-(8E,10E,14Z)-trienoyl-CoA + CoA => 3-oxo-10(R)-hydroxy-octadeca-(6E,8E,12Z)-trienoyl-CoA + acetyl-CoA  (peroxisome)
   Genes: ACAA1 and MYO5B
   Evidence: PMID 7649996
   MetaNetX MNXR103875

67. HMR_1171, EC 3.1.2.2
   3-oxo-10(R)-hydroxy-octadeca-(6E,8E,12Z)-trienoyl-CoA + H2O => 3-oxo-10(R)-hydroxy-octadeca-(6E,8E,12Z)-trienoate + CoA + H+  (peroxisome)
   Genes: ACOT7 or ACOT2 or BAAT or ACOT4 or ACOT1 or ACOT6
   Evidence: PMID 11673457
   MetaNetX MNXR103878

68. HMR_1186
   5-oxo-(6E)-12-epi-LTB4 <=> 5-oxo-12-HETE  (cytosol)
   Evidence: PMID 1326548, 7929234

69. HMR_1190, EC 1.1.1.184
   5-oxo-(6E)-12-epi-LTB4 + H+ + NADPH <=> 6-trans-12-epi-LTB4 + NADP+  (cytosol)
   Genes: DHRS4 or CBR1 or CBR3
   Evidence: PMID 9694844

70. HMR_1191, EC 1.1.1.184
   5-oxo-(6E)-12-epi-LTB4 + H+ + NADPH <=> 6-trans-12-epi-LTB4 + NADP+  (mitochondria)
   Genes: DHRS4 or CBR1 or CBR3
   Evidence: PMID 9694844

71. HMR_1192, EC 1.1.1.184
   5-oxo-(6E)-12-epi-LTB4 + H+ + NADPH <=> 6-trans-12-epi-LTB4 + NADP+  (peroxisome)
   Genes: DHRS4 or CBR1 or CBR3
   Evidence: PMID 9694844

72. HMR_1193, EC 1.14.14.1
   5-oxo-(6E)-12-epi-LTB4 + H+ + NADPH <=> 6,7-dihydro-5-oxo-12-epi-LTB4 + NADP+  (cytosol)
   Genes: CYP3A43 or CYP2D6 or CYP3A5 or CYP2C18 or CYP2E1 or CYP2J2 or CYP19A1 or CYP1B1 or CYP2C9 or CYP2C8 or CYP1A1 or CYP1A2 or CYP4B1 or CYP2U1 or CYP3A4 or CYP3A7 or CYP2C19 or CYP2S1 or CYP4F11 or CYP4Z1 or CYP4F12 or CYP4X1 or CYP4F8 or CYP2B6 or CYP2F1 or CYP2A13 or CYP2A7 or CYP2A6 or CYP3A7-CYP3A51P
   Evidence: PMID 9694844

73. HMR_1197
   6,7-dihydro-12-epi-LTB4 + NADP+ <=> 6,7-dihydro-5-oxo-12-epi-LTB4 + H+ + NADPH  (cytosol)

74. HMR_1200, EC 6.2.1.3
   5-oxo-12(S)-hydroxy-eicosa-(8E,10E,14Z)-trienoyl-CoA + AMP + PPi <=> 6,7-dihydro-5-oxo-12-epi-LTB4 + ATP + CoA  (cytosol)
   Genes: ACSL4 or ACSBG1 or ACSL3 or ACSBG2 or SLC27A2 or ACSL1 or ACSL6 or ACSL5 or MEIKIN
   Evidence: PMID 9784915
   MetaNetX MNXR103884

75. HMR_1194, EC 1.14.14.1
   5-oxo-(6E)-12-epi-LTB4 + H+ + NADPH <=> 6,7-dihydro-5-oxo-12-epi-LTB4 + NADP+  (mitochondria)
   Genes: CYP3A43 or CYP2D6 or CYP3A5 or CYP2C18 or CYP2E1 or CYP2J2 or CYP19A1 or CYP1B1 or CYP2C9 or CYP2C8 or CYP1A1 or CYP1A2 or CYP4B1 or CYP2U1 or CYP3A4 or CYP3A7 or CYP2C19 or CYP2S1 or CYP4F11 or CYP4Z1 or CYP4F12 or CYP4X1 or CYP4F8 or CYP2B6 or CYP2F1 or CYP2A13 or CYP2A7 or CYP2A6 or CYP3A7-CYP3A51P
   Evidence: PMID 9694844

76. HMR_1198
   6,7-dihydro-12-epi-LTB4 + NADP+ <=> 6,7-dihydro-5-oxo-12-epi-LTB4 + H+ + NADPH  (mitochondria)

77. HMR_1201, EC 6.2.1.3
   5-oxo-12(S)-hydroxy-eicosa-(8E,10E,14Z)-trienoyl-CoA + AMP + PPi <=> 6,7-dihydro-5-oxo-12-epi-LTB4 + ATP + CoA  (mitochondria)
   Genes: ACSL4 or ACSBG1 or ACSL3 or ACSBG2 or SLC27A2 or ACSL1 or ACSL6 or ACSL5 or MEIKIN
   Evidence: PMID 9784915
   MetaNetX MNXR103884

78. HMR_1195, EC 1.14.14.1
   5-oxo-(6E)-12-epi-LTB4 + H+ + NADPH <=> 6,7-dihydro-5-oxo-12-epi-LTB4 + NADP+  (endoplasmic reticulum)
   Genes: CYP3A43 or CYP2D6 or CYP3A5 or CYP2C18 or CYP2E1 or CYP2J2 or CYP19A1 or CYP1B1 or CYP2C9 or CYP2C8 or CYP1A1 or CYP1A2 or CYP4B1 or CYP2U1 or CYP3A4 or CYP3A7 or CYP2C19 or CYP2S1 or CYP4F11 or CYP4Z1 or CYP4F12 or CYP4X1 or CYP4F8 or CYP2B6 or CYP2F1 or CYP2A13 or CYP2A7 or CYP2A6 or CYP3A7-CYP3A51P
   Evidence: PMID 9694844

79. HMR_1202, EC 6.2.1.3
   5-oxo-12(S)-hydroxy-eicosa-(8E,10E,14Z)-trienoyl-CoA + AMP + PPi <=> 6,7-dihydro-5-oxo-12-epi-LTB4 + ATP + CoA  (endoplasmic reticulum)
   Genes: ACSL4 or ACSBG1 or ACSL3 or ACSBG2 or SLC27A2 or ACSL1 or ACSL6 or ACSL5 or MEIKIN
   Evidence: PMID 9784915
   MetaNetX MNXR103884

80. HMR_1196, EC 1.14.14.1
   5-oxo-(6E)-12-epi-LTB4 + H+ + NADPH <=> 6,7-dihydro-5-oxo-12-epi-LTB4 + NADP+  (peroxisome)
   Genes: CYP3A43 or CYP2D6 or CYP3A5 or CYP2C18 or CYP2E1 or CYP2J2 or CYP19A1 or CYP1B1 or CYP2C9 or CYP2C8 or CYP1A1 or CYP1A2 or CYP4B1 or CYP2U1 or CYP3A4 or CYP3A7 or CYP2C19 or CYP2S1 or CYP4F11 or CYP4Z1 or CYP4F12 or CYP4X1 or CYP4F8 or CYP2B6 or CYP2F1 or CYP2A13 or CYP2A7 or CYP2A6 or CYP3A7-CYP3A51P
   Evidence: PMID 9694844

81. HMR_1199
   6,7-dihydro-12-epi-LTB4 + NADP+ <=> 6,7-dihydro-5-oxo-12-epi-LTB4 + H+ + NADPH  (peroxisome)

82. HMR_1203, EC 6.2.1.3
   5-oxo-12(S)-hydroxy-eicosa-(8E,10E,14Z)-trienoyl-CoA + AMP + PPi <=> 6,7-dihydro-5-oxo-12-epi-LTB4 + ATP + CoA  (peroxisome)
   Genes: ACSL4 or ACSBG1 or ACSL3 or ACSBG2 or SLC27A2 or ACSL1 or ACSL6 or ACSL5 or MEIKIN
   Evidence: PMID 9784915
   MetaNetX MNXR103884

83. HMR_1204, EC 1.3.3.6
   5-oxo-12(S)-hydroxy-eicosa-(8E,10E,14Z)-trienoyl-CoA + O2 => 5-oxo-12(S)-hydroxy-eicosa-(2E,8E,10E,14Z)-tetraenoyl-CoA + H2O2  (mitochondria)
   Genes: ACOX3 or ACOX1
   Evidence: PMID 7649996
   MetaNetX MNXR103880

84. HMR_1206, EC 4.2.1.17
   5-oxo-12(S)-hydroxy-eicosa-(2E,8E,10E,14Z)-tetraenoyl-CoA + H2O => 3(S),12(S)-dihydroxy-5-oxo-eicosa-(8E,10E,14Z)-trienoyl-CoA  (mitochondria)
   Genes: HADHA and EHHADH and ECHS1
   Evidence: PMID 7649996
   MetaNetX MNXR103883

85. HMR_1208, EC 1.1.1.35, 1.1.1.211
   3(S),12(S)-dihydroxy-5-oxo-eicosa-(8E,10E,14Z)-trienoyl-CoA + NAD+ => 3,5-dioxo-12(S)-hydroxy-eicosa-(8E,10E,14Z)-trienoyl-CoA + H+ + NADH  (mitochondria)
   Genes: HSD17B10 and HADHA and HADH
   Evidence: PMID 7649996
   MetaNetX MNXR103879

86. HMR_1210, EC 2.3.1.16, 1.1.1.211
   3,5-dioxo-12(S)-hydroxy-eicosa-(8E,10E,14Z)-trienoyl-CoA + CoA => 3-oxo-10(S)-hydroxy-octadeca-(6E,8E,12Z)-trienoyl-CoA + acetyl-CoA  (mitochondria)
   Genes: HADHA and HADHB and ACAA2
   Evidence: PMID 7649996
   MetaNetX MNXR103881

87. HMR_1212, EC 3.1.2.2
   3-oxo-10(S)-hydroxy-octadeca-(6E,8E,12Z)-trienoyl-CoA + H2O => 3-oxo-10(S)-hydroxy-octadeca-(6E,8E,12Z)-trienoate + CoA + H+  (mitochondria)
   Genes: ACOT7 or ACOT2 or BAAT or ACOT4 or ACOT1 or ACOT6
   Evidence: PMID 11673457
   MetaNetX MNXR103882

88. HMR_1205, EC 1.3.3.6
   5-oxo-12(S)-hydroxy-eicosa-(8E,10E,14Z)-trienoyl-CoA + O2 => 5-oxo-12(S)-hydroxy-eicosa-(2E,8E,10E,14Z)-tetraenoyl-CoA + H2O2  (peroxisome)
   Genes: ACOX3 or ACOX1
   Evidence: PMID 7649996
   MetaNetX MNXR103880

89. HMR_1207, EC 4.2.1.17
   5-oxo-12(S)-hydroxy-eicosa-(2E,8E,10E,14Z)-tetraenoyl-CoA + H2O => 3(S),12(S)-dihydroxy-5-oxo-eicosa-(8E,10E,14Z)-trienoyl-CoA  (peroxisome)
   Genes: HADHA and EHHADH and ECI1 and ECI2
   Evidence: PMID 7649996
   MetaNetX MNXR103883

90. HMR_1209, EC 1.1.1.35, 1.1.1.211
   3(S),12(S)-dihydroxy-5-oxo-eicosa-(8E,10E,14Z)-trienoyl-CoA + NAD+ => 3,5-dioxo-12(S)-hydroxy-eicosa-(8E,10E,14Z)-trienoyl-CoA + H+ + NADH  (peroxisome)
   Genes: ACAA1 and EHHADH and HSD17B4
   Evidence: PMID 7649996
   MetaNetX MNXR103879

91. HMR_1211, EC 2.3.1.16
   3,5-dioxo-12(S)-hydroxy-eicosa-(8E,10E,14Z)-trienoyl-CoA + CoA => 3-oxo-10(S)-hydroxy-octadeca-(6E,8E,12Z)-trienoyl-CoA + acetyl-CoA  (peroxisome)
   Genes: ACAA1 and MYO5B
   Evidence: PMID 7649996
   MetaNetX MNXR103881

92. HMR_1213, EC 3.1.2.2
   3-oxo-10(S)-hydroxy-octadeca-(6E,8E,12Z)-trienoyl-CoA + H2O => 3-oxo-10(S)-hydroxy-octadeca-(6E,8E,12Z)-trienoate + CoA + H+  (peroxisome)
   Genes: ACOT7 or ACOT2 or BAAT or ACOT4 or ACOT1 or ACOT6
   Evidence: PMID 11673457
   MetaNetX MNXR103882

93. HMR_1236, EC 1.14.13.30
   20-OH-10,11-dihydro-LTB4 + H+ + NADPH + O2 => 10,11-dihydro-20-dihydroxy-LTB4 + H2O + NADP+  (cytosol)
   Genes: CYP4F11 or CYP4F22 or CYP4F2 or CYP4F8 or CYP4F3
   Evidence: PMID 9862787, 8244977
   MetaNetX MNXR103904

94. HMR_1238, EC 1.14.13.30
   10,11-dihydro-20-dihydroxy-LTB4 + H+ + NADPH + O2 => 10,11-dihydro-20-trihydroxy-LTB4 + H2O + NADP+  (cytosol)
   Genes: CYP4F11 or CYP4F22 or CYP4F2 or CYP4F8 or CYP4F3
   Evidence: PMID 9862787, 8244977
   MetaNetX MNXR103903

95. HMR_1241
   10,11-dihydro-20-trihydroxy-LTB4 <=> 20-COOH-10,11-dihydro-LTB4 + H+ + H2O  (cytosol)
   MetaNetX MNXR103905

96. HMR_1244, EC 1.1.1.184
   20-COOH-10,11-dihydro-LTB4 + NADP+ => 20-COOH-LTB4 + H+ + NADPH  (cytosol)
   Genes: DHRS4 or CBR1 or CBR3
   Evidence: PMID 9862787, 8847485
   MetaNetX MNXR103987

97. HMR_1248, EC 6.2.1.3
   20-COOH-LTB4 + ATP + CoA <=> 20-CoA-20-oxo-LTB4 + AMP + PPi  (cytosol)
   Genes: ACSL4 or ACSBG1 or ACSL3 or ACSBG2 or SLC27A2 or ACSL1 or ACSL6 or ACSL5 or MEIKIN
   Evidence: PMID 9784915
   MetaNetX MNXR103965

98. HMR_1245, EC 1.1.1.184
   20-COOH-10,11-dihydro-LTB4 + NADP+ => 20-COOH-LTB4 + H+ + NADPH  (mitochondria)
   Genes: DHRS4 or CBR1 or CBR3
   Evidence: PMID 9862787, 8847485
   MetaNetX MNXR103987

99. HMR_1249, EC 6.2.1.3
   20-COOH-LTB4 + ATP + CoA <=> 20-CoA-20-oxo-LTB4 + AMP + PPi  (mitochondria)
   Genes: ACSL4 or ACSBG1 or ACSL3 or ACSBG2 or SLC27A2 or ACSL1 or ACSL6 or ACSL5 or MEIKIN
   Evidence: PMID 9784915
   MetaNetX MNXR103965

100. HMR_1253, EC 1.3.3.6
   20-CoA-20-oxo-LTB4 + O2 => (18E)-20-oxo-20-CoA-LTB4 + H2O2  (mitochondria)
   Genes: ACOX3 or ACOX1
   Evidence: PMID 12054595
   MetaNetX MNXR103964

101. HMR_1255, EC 4.2.1.17
   (18E)-20-oxo-20-CoA-LTB4 + H2O => 20-CoA-20-oxo-18r-hydroxy-LTB4  (mitochondria)
   Genes: HADHA and EHHADH and ECHS1
   Evidence: PMID 12054595
   MetaNetX MNXR103966

102. HMR_1257, EC 1.1.1.35, 1.1.1.211
   20-CoA-20-oxo-18r-hydroxy-LTB4 + NAD+ => 18,20-dioxo-20-CoA-LTB4 + H+ + NADH  (mitochondria)
   Genes: HSD17B10 and HADHA and HADH
   Evidence: PMID 12054595
   MetaNetX MNXR103967

103. HMR_1259, EC 2.3.1.16, 1.1.1.211
   18,20-dioxo-20-CoA-LTB4 + CoA => 18-CoA-18-oxo-dinor-LTB4 + acetyl-CoA  (mitochondria)
   Genes: HADHA and HADHB and ACAA2
   Evidence: PMID 12054595
   MetaNetX MNXR103962

104. HMR_1261, EC 3.1.2.2
   18-CoA-18-oxo-dinor-LTB4 + H2O => CoA + H+ + omega-carboxy-trinor-LTB4  (mitochondria)
   Genes: ACOT7 or ACOT2 or BAAT or ACOT4 or ACOT1 or ACOT6
   Evidence: PMID 11673457
   MetaNetX MNXR103963

105. HMR_1246, EC 1.1.1.184
   20-COOH-10,11-dihydro-LTB4 + NADP+ => 20-COOH-LTB4 + H+ + NADPH  (peroxisome)
   Genes: DHRS4 or CBR1 or CBR3
   Evidence: PMID 9862787, 8847485
   MetaNetX MNXR103987

106. HMR_1251, EC 6.2.1.3
   20-COOH-LTB4 + ATP + CoA <=> 20-CoA-20-oxo-LTB4 + AMP + PPi  (peroxisome)
   Genes: ACSL4 or ACSBG1 or ACSL3 or ACSBG2 or SLC27A2 or ACSL1 or ACSL6 or ACSL5 or MEIKIN
   Evidence: PMID 9784915
   MetaNetX MNXR103965

107. HMR_1254, EC 1.3.3.6
   20-CoA-20-oxo-LTB4 + O2 => (18E)-20-oxo-20-CoA-LTB4 + H2O2  (peroxisome)
   Genes: ACOX3 or ACOX1
   Evidence: PMID 12054595
   MetaNetX MNXR103964

108. HMR_1256, EC 4.2.1.17
   (18E)-20-oxo-20-CoA-LTB4 + H2O => 20-CoA-20-oxo-18r-hydroxy-LTB4  (peroxisome)
   Genes: HADHA and EHHADH and ECI1 and ECI2
   Evidence: PMID 12054595
   MetaNetX MNXR103966

109. HMR_1258, EC 1.1.1.35, 1.1.1.211
   20-CoA-20-oxo-18r-hydroxy-LTB4 + NAD+ => 18,20-dioxo-20-CoA-LTB4 + H+ + NADH  (peroxisome)
   Genes: ACAA1 and EHHADH and HSD17B4
   Evidence: PMID 12054595
   MetaNetX MNXR103967

110. HMR_1260, EC 2.3.1.16
   18,20-dioxo-20-CoA-LTB4 + CoA => 18-CoA-18-oxo-dinor-LTB4 + acetyl-CoA  (peroxisome)
   Genes: ACAA1 and MYO5B
   Evidence: PMID 12054595
   MetaNetX MNXR103962

111. HMR_1262, EC 3.1.2.2
   18-CoA-18-oxo-dinor-LTB4 + H2O => CoA + H+ + omega-carboxy-trinor-LTB4  (peroxisome)
   Genes: ACOT7 or ACOT2 or BAAT or ACOT4 or ACOT1 or ACOT6
   Evidence: PMID 11673457
   MetaNetX MNXR103963

112. HMR_1250, EC 6.2.1.3
   20-COOH-LTB4 + ATP + CoA <=> 20-CoA-20-oxo-LTB4 + AMP + PPi  (endoplasmic reticulum)
   Genes: ACSL4 or ACSBG1 or ACSL3 or ACSBG2 or SLC27A2 or ACSL1 or ACSL6 or ACSL5 or MEIKIN
   Evidence: PMID 9784915
   MetaNetX MNXR103965

113. HMR_1265, EC 6.2.1.3
   10,11-dihydro-LTB4-CoA + AMP + PPi <=> 10,11-dihydro-LTB4 + ATP + CoA  (endoplasmic reticulum)
   Genes: ACSL4 or ACSBG1 or ACSL3 or ACSBG2 or SLC27A2 or ACSL1 or ACSL6 or ACSL5 or MEIKIN
   Evidence: PMID 9784915
   MetaNetX MNXR103911

114. HMR_1270, EC 1.3.3.6
   10,11-dihydro-LTB4-CoA + O2 => 5(S),12(R)-dihydroxy-eicosa-2,8-trans-6,14-cis-tetraenoyl-CoA + H2O2  (mitochondria)
   Genes: ACOX3 or ACOX1
   Evidence: PMID 11368003, 9862787
   MetaNetX MNXR103909

115. HMR_1272, EC 4.2.1.17
   5(S),12(R)-dihydroxy-eicosa-2,8-trans-6,14-cis-tetraenoyl-CoA + H2O => 3(S),5(S),12(R)-trihydroxy-eicosa-8-trans-6,14-cis-trienoyl-CoA  (mitochondria)
   Genes: HADHA and EHHADH and ECHS1
   Evidence: PMID 11368003, 9862787
   MetaNetX MNXR103912

116. HMR_1274, EC 1.1.1.35, 1.1.1.211
   3(S),5(S),12(R)-trihydroxy-eicosa-8-trans-6,14-cis-trienoyl-CoA + NAD+ => 3-oxo-5(S),12(R)-dihydroxy-eicosa-8-trans-6,14-cis-trienoyl-CoA + H+ + NADH  (mitochondria)
   Genes: HSD17B10 and HADHA and HADH
   Evidence: PMID 11368003, 9862787
   MetaNetX MNXR103913

117. HMR_1276, EC 2.3.1.16, 1.1.1.211
   3-oxo-5(S),12(R)-dihydroxy-eicosa-8-trans-6,14-cis-trienoyl-CoA + CoA => 3(S),10(R)-OH-octadeca-6-trans-4,12-cis-trienoyl-CoA + acetyl-CoA  (mitochondria)
   Genes: HADHA and HADHB and ACAA2
   Evidence: PMID 9862787, 11368003
   MetaNetX MNXR103907

118. HMR_1278, EC 3.1.2.2
   3(S),10(R)-OH-octadeca-6-trans-4,12-cis-trienoyl-CoA + H2O => 3(S),10(R)-OH-octadeca-6-trans-4,12-cis-trienoate + CoA + H+  (mitochondria)
   Genes: ACOT7 or ACOT2 or BAAT or ACOT4 or ACOT1 or ACOT6
   Evidence: PMID 11673457
   MetaNetX MNXR103908

119. HMR_1271, EC 1.3.3.6
   10,11-dihydro-LTB4-CoA + O2 => 5(S),12(R)-dihydroxy-eicosa-2,8-trans-6,14-cis-tetraenoyl-CoA + H2O2  (peroxisome)
   Genes: ACOX3 or ACOX1
   Evidence: PMID 11368003, 9862787
   MetaNetX MNXR103909

120. HMR_1273, EC 4.2.1.17
   5(S),12(R)-dihydroxy-eicosa-2,8-trans-6,14-cis-tetraenoyl-CoA + H2O => 3(S),5(S),12(R)-trihydroxy-eicosa-8-trans-6,14-cis-trienoyl-CoA  (peroxisome)
   Genes: HADHA and EHHADH and ECI1 and ECI2
   Evidence: PMID 11368003, 9862787
   MetaNetX MNXR103912

121. HMR_1275, EC 1.1.1.35, 1.1.1.211
   3(S),5(S),12(R)-trihydroxy-eicosa-8-trans-6,14-cis-trienoyl-CoA + NAD+ => 3-oxo-5(S),12(R)-dihydroxy-eicosa-8-trans-6,14-cis-trienoyl-CoA + H+ + NADH  (peroxisome)
   Genes: ACAA1 and EHHADH and HSD17B4
   Evidence: PMID 11368003, 9862787
   MetaNetX MNXR103913

122. HMR_1277, EC 2.3.1.16
   3-oxo-5(S),12(R)-dihydroxy-eicosa-8-trans-6,14-cis-trienoyl-CoA + CoA => 3(S),10(R)-OH-octadeca-6-trans-4,12-cis-trienoyl-CoA + acetyl-CoA  (peroxisome)
   Genes: ACAA1 and MYO5B
   Evidence: PMID 9862787, 11368003
   MetaNetX MNXR103907

123. HMR_1279, EC 3.1.2.2
   3(S),10(R)-OH-octadeca-6-trans-4,12-cis-trienoyl-CoA + H2O => 3(S),10(R)-OH-octadeca-6-trans-4,12-cis-trienoate + CoA + H+  (peroxisome)
   Genes: ACOT7 or ACOT2 or BAAT or ACOT4 or ACOT1 or ACOT6
   Evidence: PMID 11673457
   MetaNetX MNXR103908

124. HMR_1287, EC 1.14.13.34
   H+ + leukotriene E4 + NADPH + O2 => 20-hydroxy-LTE4 + H2O + NADP+  (peroxisome)
   Evidence: PMID 12054595
   KEGG R04256; MetaNetX MNXR103956, MNXR108763

125. HMR_1288, EC 1.1.1.1
   20-hydroxy-LTE4 + NAD+ => 20-oxo-LTE4 + H+ + NADH  (peroxisome)
   Genes: ADHFE1 or ADH6 or ADH1A or ADH7 or ADH1B or ADH5 or ADH4 or ADH1C
   Evidence: PMID 12054595
   MetaNetX MNXR103957

126. HMR_1289, EC 1.2.1.3
   20-oxo-LTE4 + H2O + NAD+ => 20-COOH-LTE4 + 2 H+ + NADH  (peroxisome)
   Genes: ALDH3A2 or ALDH2 or ALDH1B1 or ALDH9A1 or ALDH7A1
   Evidence: PMID 12054595
   MetaNetX MNXR103958

127. HMR_1290, EC 6.2.1.3
   20-COOH-LTE4-CoA + AMP + PPi <=> 20-COOH-LTE4 + ATP + CoA  (peroxisome)
   Genes: ACSL4 or ACSBG1 or ACSL3 or ACSBG2 or SLC27A2 or ACSL1 or ACSL6 or ACSL5 or MEIKIN
   Evidence: PMID 9784915
   MetaNetX MNXR103979

128. HMR_1291, EC 1.3.3.6
   20-COOH-LTE4-CoA + O2 => (18E)-20-oxo-20-CoA-LTE4 + H2O2  (peroxisome)
   Genes: ACOX3 or ACOX1
   Evidence: PMID 12054595
   MetaNetX MNXR103978

129. HMR_1292, EC 4.2.1.17
   (18E)-20-oxo-20-CoA-LTE4 + H2O => 18(R)-hydroxy-20-oxo-20-CoA-LTE4  (peroxisome)
   Genes: HADHA and EHHADH and ECI1 and ECI2
   Evidence: PMID 12054595
   MetaNetX MNXR103980

130. HMR_1293, EC 1.1.1.35, 1.1.1.211
   18(R)-hydroxy-20-oxo-20-CoA-LTE4 + NAD+ => 20-COOH-18-oxo-LTE4-CoA + H+ + NADH  (peroxisome)
   Genes: ACAA1 and EHHADH and HSD17B4
   Evidence: PMID 12054595, 12054595
   MetaNetX MNXR103974

131. HMR_1294, EC 2.3.1.16
   20-COOH-18-oxo-LTE4-CoA + CoA => acetyl-CoA + omega-COOH-dinor-LTE4-CoA  (peroxisome)
   Genes: ACAA1 and MYO5B
   Evidence: PMID 12054595
   MetaNetX MNXR103977

132. HMR_1295, EC 3.1.2.2
   18-COOH-LTE4 + CoA + H+ <=> H2O + omega-COOH-dinor-LTE4-CoA  (peroxisome)
   Genes: ACOT7 or ACOT2 or BAAT or ACOT4 or ACOT1 or ACOT6
   Evidence: PMID 11673457
   MetaNetX MNXR103976

133. HMR_1296, EC 1.3.3.6
   O2 + omega-COOH-dinor-LTE4-CoA => 18-COOH-(16E)-dinor-LTE5-CoA + H2O2  (peroxisome)
   Genes: ACAA1 or ACOX3 or ACOX1 or ACOX2
   Evidence: PMID 12054595
   MetaNetX MNXR103981

134. HMR_1297, EC 1.3.1.34
   18-COOH-(15E)-dinor-LTE4-CoA + NADP+ <=> 18-COOH-(16E)-dinor-LTE5-CoA + H+ + NADPH  (peroxisome)
   Genes: DECR1 or DECR2
   Evidence: PMID 12054595
   MetaNetX MNXR103982

135. HMR_1298, EC 5.3.3.8
   16e-18-oxo-18-CoA-dinor-LTE4 <=> 18-COOH-(15E)-dinor-LTE4-CoA  (peroxisome)
   Genes: HADHA and EHHADH and ECI1 and ECI2
   Evidence: PMID 12054595

136. HMR_1301, EC 2.3.1.16
   16e-18-oxo-18-CoA-dinor-LTE4 + CoA + H2O => acetyl-CoA + 5 H+ + omega-COOH-tetranor-LTE3-CoA  (peroxisome)
   Genes: ACAA1 and MYO5B

137. HMR_1303, EC 1.3.3.6
   3 H+ + O2 + omega-COOH-tetranor-LTE3-CoA => (13E)-tetranor-16-oxo-16-CoA-LTE4 + H2O2  (peroxisome)
   Genes: ACOX3 or ACOX1

138. HMR_1304, EC 3.1.2.2
   (13E)-tetranor-16-oxo-16-CoA-LTE4 + H2O => (13E)-tetranor-16-carboxy-LTE4 + CoA + H+  (peroxisome)
   Genes: ACOT7 or ACOT2 or BAAT or ACOT4 or ACOT1 or ACOT6
   Evidence: PMID 11673457
   MetaNetX MNXR103984

Genes: LTA4H, RNPEP, LTC4S, GGT5, GGT1, GGTLC2, GGT7, GGT2P, GGTLC1, GGT6, ZDHHC6, HHAT, LPCAT2, NAT14, SH3GLB1, ZDHHC8, PNPLA3, NAA10, PORCN, ZDHHC15, PLA2G15, ZDHHC2, YKT6, NAT9, NAA40, LPCAT3, NAA50, NAA60, LPGAT1, MBOAT7, PLAAT2, NAT10, ZDHHC4, ESCO1, MBOAT2, NAT8, LIPT1, LPCAT1, ZDHHC7, ZDHHC5, ZDHHC1, ZDHHC12, ZDHHC3, ZDHHC19, NAT16, ZDHHC16, ESCO2, MBOAT1, LCLAT1, NAA20, ZDHHC24, ZDHHC14, ZDHHC21, LPCAT4, ZDHHC13, ZDHHC22, MBOAT4, ZDHHC20, DGAT2L6, ZDHHC23, SATL1, ZDHHC17, ZDHHC9, ZDHHC11, GLYATL3, ZDHHC18, ZDHHC11B, NAA80, ALOX5, ALOX12, HSD17B14, HSD3B7, DHRS2, HTATIP2, RDH10, MDH1B, RDH12, CBR4, CTBP1, RDH13, BDH2, HSD11B1L, SDR9C7, SDR16C5, HSD11B2, SDR42E2, SDR42E1, WWOX, AKR1C1, ADH5, AKR1B10, HSD17B11, AKR1C4, HSD17B8, AKR1B15, RDH14, DHRS4, CBR1, CBR3, MGST1, GSTO2, GSTP1, MGST2, GSTT2, GSTZ1, GSTT2B, GSTM1, GSTM5, GSTM3, MGST3, PTGES, GSTO1, HPGDS, GSTM4, GSTA4, GSTA3, GSTA5, GSTK1, GSTM2, GSTA1, GSTA2, ADHFE1, ADH6, ADH1A, ADH7, ADH1B, ADH4, ADH1C, ALDH3A2, ALDH2, ALDH1B1, ALDH9A1, ALDH7A1, CYP3A43, CYP2D6, CYP3A5, CYP2C18, CYP2E1, CYP2J2, CYP19A1, CYP1B1, CYP2C9, CYP2C8, CYP1A1, CYP1A2, CYP4B1, CYP2U1, CYP3A4, CYP3A7, CYP2S1, CYP4F11, CYP4Z1, CYP4F12, CYP4X1, CYP4F8, CYP2B6, CYP2F1, CYP2A13, CYP2A7, CYP2A6, CYP3A7-CYP3A51P, CYP2C19, ACSL4, ACSBG1, ACSL3, ACSBG2, SLC27A2, ACSL1, ACSL6, ACSL5, MEIKIN, ACOX3, ACOX1, HADHA, EHHADH, ECHS1, ECI1, ECI2, HSD17B10, HADH, ACAA1, HSD17B4, HADHB, ACAA2, MYO5B, ACOT7, ACOT2, BAAT, ACOT4, ACOT1, ACOT6, PTGR1, HSD17B12, TECRL, CYP4F22, CYP4F2, CYP4F3, ACOX2, DECR1, DECR2, GGTLC3